Streptomycin biosynthesis in Lacticaseibacillus casei 5b
Subsystem of Lactobacillus casei 5b (Tjmoutinho/Lactobacillus), a genome-scale metabolic model of Lacticaseibacillus casei 5b. It holds 8 reactions and 9 genes.
The model file names no subsystems; reactions are grouped by the subsystem or pathway that their identifiers have in BiGG, VMH, KEGG or MetaCyc, so a group may be only a fragment of its pathway.

- Glucose-1-phosphate + TTP <=> PPi + dTDPglucose in the cytosol. dTTP:alpha-D-glucose-1-phosphate thymidylyltransferase (EC 2.7.7.24), encoded by 1378069_._5_._peg_._2139.
- dTDPglucose => H2O + dTDP-4-oxo-6-deoxy-D-glucose in the cytosol. dTDPglucose 4,6-hydro-lyase (EC 4.2.1.46), encoded by 1378069_._5_._peg_._2141 or 1378069_._5_._peg_._773.
- dTDP-4-oxo-6-deoxy-D-glucose <=> dTDP-4-oxo-L-rhamnose in the cytosol. dTDP-4-dehydro-6-deoxy-D-glucose 3,5-epimerase (EC 5.1.3.13), encoded by 1378069_._5_._peg_._2140.
- NADP + dTDP-rhamnose <=> NADPH + H+ + dTDP-4-oxo-L-rhamnose in the cytosol. dTDP-6-deoxy-L-mannose:NADP+ 4-oxidoreductase (EC 1.1.1.133), encoded by 1378069_._5_._peg_._2142 or 1378069_._5_._peg_._2142.
- H2O + Inositol 3-phosphate => Phosphate + L-Inositol in the cytosol. 1D-myo-Inositol 3-phosphate phosphohydrolase (EC 3.1.3.25), encoded by 1378069_._5_._peg_._914.
- NAD + L-Inositol <=> NADH + H+ + 2-Inosose in the cytosol. myo-Inositol:NAD+ 2-oxidoreductase (EC 1.1.1.18), encoded by 1378069_._5_._peg_._2986.
- ATP + Streptomycin <=> ADP + Streptomycin 6-phosphate in the cytosol. ATP:streptomycin 6-phosphotransferase (EC 2.7.1.72), encoded by 1378069_._5_._peg_._544.
- ATP + D-Glucose <=> ADP + H+ + D-glucose-6-phosphate in the cytosol. ATP:D-glucose 6-phosphotransferase (EC 2.7.1.1, 2.7.1.2), encoded by 1378069_._5_._peg_._2692.

Genes: 1378069_._5_._peg_._2140, 1378069_._5_._peg_._2141, 1378069_._5_._peg_._773, 1378069_._5_._peg_._2986, 1378069_._5_._peg_._2139, 1378069_._5_._peg_._914, 1378069_._5_._peg_._544, 1378069_._5_._peg_._2692, 1378069_._5_._peg_._2142